Arginine and proline metabolism in an organism or community that the file does not name
Subsystem of SRR9205544.asm1 (Gibbons-Lab/2021_microbiome_course_data), a genome-scale metabolic model of an organism or community that the file does not name. It holds 31 reactions and 19 genes.
The model file names no subsystems; reactions are grouped by the subsystem or pathway that their identifiers have in BiGG, VMH, KEGG or MetaCyc, so a group may be only a fragment of its pathway.

reaction | equation | compartment | EC | gene rule | PMID
Acetylglutamate kinase | N-Acetyl-L-glutamate + ATP -> N-Acetyl-L-glutamyl 5-phosphate + ADP | cytosol | 2.7.2.8 | k141_88_83 | -
N-acetyl-g-glutamyl-phosphate reductase | N-Acetyl-L-glutamate 5-semialdehyde + Nicotinamide adenine dinucleotide phosphate + Phosphate <-> N-Acetyl-L-glutamyl 5-phosphate + H+ + Nicotinamide adenine dinucleotide phosphate - reduced | cytosol | 1.2.1.38 | k141_51_243 | -
Acetylornithine deacetylase | N2-Acetyl-L-ornithine + H2O -> Acetate + Ornithine | cytosol | 3.5.1.14, 3.5.1.16 | k141_88_198 | -
Ornithine carbamoyltransferase | Carbamoyl phosphate + Ornithine <-> L-Citrulline + H+ + Phosphate | cytosol | 2.1.3.3 | k141_51_282 | -
Argininosuccinate synthase | L-Aspartate + ATP + L-Citrulline -> AMP + N(omega)-(L-Arginino)succinate + H+ + Diphosphate | cytosol | 6.3.4.5 | k141_51_242 or k141_51_265 | -
Argininosuccinate lyase | N(omega)-(L-Arginino)succinate <-> L-Arginine + Fumarate | cytosol | 4.3.2.1 | k141_51_265 | -
Arginine decarboxylase | L-Arginine + H+ -> Agmatine + CO2 | cytosol | 4.1.1.19 | k141_88_82 | -
L Arginine pyruvate transaminase | L-Arginine + Pyruvate <-> 2-Oxoarginine + L-Alanine | cytosol | 2.6.1.84 | k141_51_186 | -
Oxoarginine decarboxylase | 2-Oxoarginine + H+ -> CO2 + 4-Guanidinobutanal | cytosol | 4.1.1.75 | - | -
4 Guanidinobutanoate | 4-Guanidinobutanal + H2O + Nicotinamide adenine dinucleotide -> 4 Guanidinobutanoate + 2 H+ + Nicotinamide adenine dinucleotide - reduced | cytosol | 1.2.1.54 | - | -
4-Guanidinobutanoate amidinohydrolase | 4 Guanidinobutanoate + H2O -> 4-Aminobutanoate + Urea | cytosol | 3.5.3.7 | - | -
4-aminobutyrate transaminase | 4-Aminobutanoate + 2-Oxoglutarate -> L-Glutamate + Succinic semialdehyde | cytosol | 2.6.1.19 | k141_51_244 | -
Acetylornithine transaminase | N2-Acetyl-L-ornithine + 2-Oxoglutarate <-> N-Acetyl-L-glutamate 5-semialdehyde + L-Glutamate | cytosol | 2.6.1.11 | k141_51_244 | -
N-acetylornithine deacetylase | N-Acetyl-L-glutamate 5-semialdehyde + H2O -> Acetate + L-Glutamate 5-semialdehyde | cytosol | - | k141_88_198 | -
L-glutamate 5-semialdehyde dehydratase (spontaneous) | L-Glutamate 5-semialdehyde -> 1-Pyrroline-5-carboxylate + H2O + H+ | cytosol | - | none (spontaneous) | -
Pyrroline-5-carboxylate reductase | 1-Pyrroline-5-carboxylate + 2 H+ + Nicotinamide adenine dinucleotide phosphate - reduced -> Nicotinamide adenine dinucleotide phosphate + L-Proline | cytosol | 1.5.1.2 | k141_51_245 | -
Pyrroline-5-carboxylate reductase(nadh) | 1-Pyrroline-5-carboxylate + 2 H+ + Nicotinamide adenine dinucleotide - reduced -> Nicotinamide adenine dinucleotide + L-Proline | cytosol | 1.5.1.2, 1.5.99.8 | k141_51_245 | -
Ornithine transaminase | 2-Oxoglutarate + Ornithine <-> L-Glutamate 5-semialdehyde + L-Glutamate | cytosol | 2.6.1.13 | k141_51_244 | -
Glutamate 5-kinase | ATP + L-Glutamate -> ADP + L-Glutamate 5-phosphate | cytosol | 2.7.2.11 | k141_51_278 or k141_51_279 | -
Glutamate-5-semialdehyde dehydrogenase | L-Glutamate 5-phosphate + H+ + Nicotinamide adenine dinucleotide phosphate - reduced -> L-Glutamate 5-semialdehyde + Nicotinamide adenine dinucleotide phosphate + Phosphate | cytosol | 1.2.1.41 | k141_51_279 | -
Glutamate 5 semialdehyde dehydrogenase | L-Glutamate 5-phosphate + H+ + Nicotinamide adenine dinucleotide - reduced -> L-Glutamate 5-semialdehyde + Nicotinamide adenine dinucleotide + Phosphate | cytosol | 1.2.1.41 | k141_51_279 | -
Aminopeptidase (pro-gly) | H2O + L-Prolinylglycine -> Glycine + L-Proline | cytosol | - | k141_51_20 or k141_83_100 | -
Arginine decarboxylase | L-Arginine + H+ -> Agmatine + CO2 | periplasm | 4.1.1.19 | k141_88_82 | -
Carbamoyl-phosphate synthase (glutamine-hydrolysing) | 2 ATP + L-Glutamine + H2O + Bicarbonate -> 2 ADP + Carbamoyl phosphate + L-Glutamate + 2 H+ + Phosphate | cytosol | 6.3.5.5 | k141_28_253 or k141_28_254 or k141_87_15 or (k141_28_253 and k141_28_254) or (k141_28_254 and k141_87_15) | -
L hydroxyproline reductase  NADP | L 1 Pyrroline 3 hydroxy 5 carboxylate + 2 H+ + Nicotinamide adenine dinucleotide phosphate - reduced <-> Trans 4 Hydroxy L proline + Nicotinamide adenine dinucleotide phosphate | cytosol | 1.5.1.12, 1.5.1.2 | - | -
5-methylthioribose kinase | 5-Methylthio-D-ribose + ATP -> 5-Methylthio-5-deoxy-D-ribose 1-phosphate + ADP + H+ | cytosol | 2.7.1.100 | - | -
5-methylthioribose-1-phosphate isomerase | 5-Methylthio-5-deoxy-D-ribose 1-phosphate <-> 5-Methylthio-5-deoxy-D-ribulose 1-phosphate | cytosol | 5.3.1.23 | - | -
5-Methylthio-5-deoxy-D-ribulose 1-phosphate dehydratase | 5-Methylthio-5-deoxy-D-ribulose 1-phosphate -> 2,3-diketo-5-methylthio-1-phosphopentane + H2O | cytosol | 4.2.1.109 | - | -
Putrescine Transaminase | 2-Oxoglutarate + Putrescine -> 4-Aminobutanal + L-Glutamate | cytosol | 2.6.1.29, 2.6.1.82 | k141_15_58 | -
PY5CDHE | L 1 Pyrroline 3 hydroxy 5 carboxylate + 2 H2O + Nicotinamide adenine dinucleotide phosphate -> L erythro 4 Hydroxyglutamate + H+ + Nicotinamide adenine dinucleotide phosphate - reduced | cytosol | - | - | -
L erythro 4 Hydroxyglutamate2 oxoglutarate aminotransferase | 2-Oxoglutarate + L erythro 4 Hydroxyglutamate -> 4 Hydroxy 2 oxoglutarate + L-Glutamate | cytosol | 2.6.1.23 | k141_15_73 or k141_51_186 | -

Genes: k141_51_244, k141_88_83, k141_88_198, k141_51_243, k141_51_20, k141_83_100, k141_88_82, k141_51_265, k141_51_242, k141_51_186, k141_28_253, k141_28_254, k141_87_15, k141_15_73, k141_51_279, k141_51_278, k141_51_282, k141_51_245, k141_15_58